A KEGG organism pathway
Organism: Lacticaseibacillus casei 12A (Prokaryotes > Bacteria > Bacilli > Lacticaseibacillus)
Projected from a reference pathway through KEGG orthologs, so not all of it need apply to this organism.

## Reactions
- Pyruvate => (S)-2-Acetolactate. (S)-2-Acetolactate + CO2 <=> 2 Pyruvate (R00226, EC 2.2.1.6). Catalysed by acetolactate synthase I/II/III large subunit: LCA12A_2031.
- 3-Methyl-2-oxobutanoic acid <=> L-Valine. L-Valine + 2-Oxoglutarate <=> 3-Methyl-2-oxobutanoic acid + L-Glutamate (R01214, EC 2.6.1.42). Catalysed by branched-chain amino acid aminotransferase: LCA12A_1674.
- 2-Oxobutanoate => (S)-2-Aceto-2-hydroxybutanoate. Pyruvate + 2-Oxobutanoate <=> (S)-2-Aceto-2-hydroxybutanoate + CO2 (R08648, EC 2.2.1.6). Catalysed by acetolactate synthase I/II/III large subunit: LCA12A_2031.
- (S)-3-Methyl-2-oxopentanoic acid <=> L-Isoleucine. L-Isoleucine + 2-Oxoglutarate <=> (S)-3-Methyl-2-oxopentanoic acid + L-Glutamate (R02199, EC 2.6.1.42). Catalysed by branched-chain amino acid aminotransferase: LCA12A_1674.
- L-Aspartate => 4-Phospho-L-aspartate. ATP + L-Aspartate <=> ADP + 4-Phospho-L-aspartate (R00480, EC 2.7.2.4). Catalysed by aspartate kinase: LCA12A_0695, LCA12A_1036.
- 4-Phospho-L-aspartate => L-Aspartate 4-semialdehyde. L-Aspartate 4-semialdehyde + Orthophosphate + NADP+ <=> 4-Phospho-L-aspartate + NADPH + H+ (R02291, EC 1.2.1.11). Catalysed by aspartate-semialdehyde dehydrogenase: LCA12A_1038.
- 2-Oxoglutarate => Succinyl-CoA. 2-Oxoglutarate + CoA + NAD+ <=> Succinyl-CoA + CO2 + NADH + H+ (R08549, EC 1.2.1.105). Catalysed by dihydrolipoyl dehydrogenase: LCA12A_1510, LCA12A_1640.
- 2-Oxoadipate => Glutaryl-CoA. 2-Oxoadipate + CoA + NAD+ <=> Glutaryl-CoA + CO2 + NADH + H+ (R01933, EC 1.2.1.-). Catalysed by dihydrolipoyl dehydrogenase: LCA12A_1510, LCA12A_1640.
- 2-Oxoadipate <=> L-2-Aminoadipate. L-2-Aminoadipate + 2-Oxoglutarate <=> 2-Oxoadipate + L-Glutamate (R01939, EC 2.6.1.39). Catalysed by 2-aminoadipate transaminase: LCA12A_0314.
- Pyruvate => Acetyl-CoA. Pyruvate + CoA + NAD+ <=> Acetyl-CoA + CO2 + NADH + H+ (R00209, EC 1.2.1.104). Catalysed by pyruvate dehydrogenase E1 component subunit alpha: LCA12A_1507; pyruvate dehydrogenase E1 component subunit beta: LCA12A_1508; dihydrolipoyl dehydrogenase: LCA12A_1510, LCA12A_1640; pyruvate dehydrogenase E2 component (dihydrolipoyllysine-residue acetyltransferase): LCA12A_1509.
- (S)-2-Acetolactate => (R)-Acetoin. (S)-2-Acetolactate <=> (R)-Acetoin + CO2 (R02948, EC 4.1.1.5). Catalysed by acetolactate decarboxylase: LCA12A_2030.
- 3-Methyl-2-oxobutanoic acid => 2-Methylpropanoyl-CoA. 3-Methyl-2-oxobutanoic acid + CoA + NAD+ <=> 2-Methylpropanoyl-CoA + CO2 + NADH + H+ (R01210, EC 1.2.1.25). Catalysed by 2-oxoisovalerate dehydrogenase E1 component subunit alpha: LCA12A_1639; 2-oxoisovalerate dehydrogenase E1 component subunit beta: LCA12A_1638; dihydrolipoyl dehydrogenase: LCA12A_1510, LCA12A_1640; 2-oxoisovalerate dehydrogenase E2 component (dihydrolipoyl transacylase): LCA12A_1637.
- 2-Oxobutanoate <=> (S)-2-Aminobutanoate. (S)-2-Aminobutanoate + 2-Oxoglutarate <=> 2-Oxobutanoate + L-Glutamate (R10991, EC 2.6.1.42). Catalysed by branched-chain amino acid aminotransferase: LCA12A_1674.
- (S)-3-Methyl-2-oxopentanoic acid => (S)-2-Methylbutanoyl-CoA. (S)-3-Methyl-2-oxopentanoic acid + CoA + NAD+ <=> (S)-2-Methylbutanoyl-CoA + CO2 + NADH + H+ (R03171, EC 1.2.1.25). Catalysed by 2-oxoisovalerate dehydrogenase E1 component subunit alpha: LCA12A_1639; 2-oxoisovalerate dehydrogenase E1 component subunit beta: LCA12A_1638; dihydrolipoyl dehydrogenase: LCA12A_1510, LCA12A_1640; 2-oxoisovalerate dehydrogenase E2 component (dihydrolipoyl transacylase): LCA12A_1637.
- 4-Methyl-2-oxopentanoate <=> L-Leucine. L-Leucine + 2-Oxoglutarate <=> 4-Methyl-2-oxopentanoate + L-Glutamate (R01090, EC 2.6.1.42). Catalysed by branched-chain amino acid aminotransferase: LCA12A_1674.
- 4-Methyl-2-oxopentanoate => 3-Methylbutanoyl-CoA. 4-Methyl-2-oxopentanoate + CoA + NAD+ <=> 3-Methylbutanoyl-CoA + CO2 + NADH + H+ (R01651, EC 1.2.1.25). Catalysed by 2-oxoisovalerate dehydrogenase E1 component subunit alpha: LCA12A_1639; 2-oxoisovalerate dehydrogenase E1 component subunit beta: LCA12A_1638; dihydrolipoyl dehydrogenase: LCA12A_1510, LCA12A_1640; 2-oxoisovalerate dehydrogenase E2 component (dihydrolipoyl transacylase): LCA12A_1637.
- L-Alanine <=> Pyruvate. L-Alanine + Glyoxylate <=> Pyruvate + Glycine (R00369, EC 2.6.1.-). Catalysed by 2-aminoadipate transaminase: LCA12A_0314.
- Links 2-Oxo-5-methylthiopentanoic acid and Homomethionine. 2-Oxo-5-methylthiopentanoic acid + L-Amino acid <=> Homomethionine + 2-Oxo acid (R08622, EC 2.6.1.-). Catalysed by branched-chain amino acid aminotransferase: LCA12A_1674.
- Links 2-Oxo-6-methylthiohexanoic acid and Dihomomethionine. 2-Oxo-6-methylthiohexanoic acid + L-Amino acid <=> Dihomomethionine + 2-Oxo acid (R08626, EC 2.6.1.-). Catalysed by branched-chain amino acid aminotransferase: LCA12A_1674.

Name of this pathway: 2-Oxocarboxylic acid metabolism - Lacticaseibacillus casei 12A
KEGG pathway lcx01210
Class: Pathway map

## Modules complete in this genome
- Pyruvate oxidation, pyruvate => acetyl-CoA (M00307)
